# Nucleotide metabolism - Erysipelothrix inopinata
KEGG pathway eio01232
Organism: Erysipelothrix inopinata (Prokaryotes > Bacteria > other Bacillota > Erysipelothrix)
Projected from a reference pathway through KEGG orthologs, so not all of it need apply to this organism.
Class: Pathway map

Guanine ribonucleotide biosynthesis, IMP => GDP,GTP (module M00050, partly present):
Step 1: IMP => Xanthosine 5'-phosphate. IMP + NAD+ + H2O <=> Xanthosine 5'-phosphate + NADH + H+ (R01130, EC 1.1.1.205). Catalysed by IMP dehydrogenase: H9L01_04955.
Step 2: Xanthosine 5'-phosphate => GMP. ATP + Xanthosine 5'-phosphate + Ammonia <=> AMP + Diphosphate + GMP (R01230, EC 6.3.5.2). Catalysed by GMP synthase (glutamine-hydrolysing): guaA (H9L01_04960), guaA (H9L01_05150). Alternatively: ATP + Xanthosine 5'-phosphate + L-Glutamine + H2O <=> AMP + Diphosphate + GMP + L-Glutamate (R01231, EC 6.3.5.2). Catalysed by GMP synthase (glutamine-hydrolysing): guaA.
Step 3: GMP <=> GDP. ATP + GMP <=> ADP + GDP (R00332, EC 2.7.4.8). Catalysed by guanylate kinase: gmk (H9L01_09005).
Step 4: GDP <=> GTP. Reaction R00330. No gene is listed for this step.

Deoxyribonucleotide biosynthesis, ADP/GDP/CDP/UDP => dATP/dGTP/dCTP/dUTP (module M00053, partly present):
Step 1: ADP => dADP. dADP + Thioredoxin disulfide + H2O <=> Thioredoxin + ADP (R02017, EC 1.17.4.1). Catalysed by ribonucleoside-diphosphate reductase alpha chain: nrdE (H9L01_00765); ribonucleoside-diphosphate reductase beta chain: nrdF (H9L01_00760).
Step 2: dADP <=> dATP. Reaction R01137. No gene is listed for this step.
Step 3: New starting compound: GDP => dGDP. dGDP + Thioredoxin disulfide + H2O <=> GDP + Thioredoxin (R02019, EC 1.17.4.1). Catalysed by ribonucleoside-diphosphate reductase alpha chain: nrdE; ribonucleoside-diphosphate reductase beta chain: nrdF.
Step 4: dGDP <=> dGTP. Reaction R01857. No gene is listed for this step.
Step 5: New starting compound: CDP => dCDP. dCDP + Thioredoxin disulfide + H2O <=> Thioredoxin + CDP (R02024, EC 1.17.4.1). Catalysed by ribonucleoside-diphosphate reductase alpha chain: nrdE; ribonucleoside-diphosphate reductase beta chain: nrdF.
Step 6: dCDP <=> dCTP. Reaction R02326. No gene is listed for this step.
Step 7: New starting compound: UDP <=> dUDP. dUDP + Thioredoxin disulfide + H2O <=> Thioredoxin + UDP (R02018, EC 1.17.4.1). Catalysed by ribonucleoside-diphosphate reductase alpha chain: nrdE; ribonucleoside-diphosphate reductase beta chain: nrdF.
Step 8: dUDP <=> dUTP. Reaction R02331. No gene is listed for this step.

Adenine ribonucleotide biosynthesis, IMP => ADP,ATP (module M00049, partly present):
Step 1: IMP => N6-(1,2-Dicarboxyethyl)-AMP. GTP + IMP + L-Aspartate <=> GDP + Orthophosphate + N6-(1,2-Dicarboxyethyl)-AMP (R01135, EC 6.3.4.4). Catalysed by adenylosuccinate synthase: H9L01_05720.
Step 2: N6-(1,2-Dicarboxyethyl)-AMP => AMP. N6-(1,2-Dicarboxyethyl)-AMP <=> Fumarate + AMP (R01083, EC 4.3.2.2). Catalysed by adenylosuccinate lyase: H9L01_05715.
Step 3: AMP <=> ADP. ATP + AMP <=> 2 ADP (R00127, EC 2.7.4.3). Catalysed by adenylate kinase: H9L01_06040.
Step 4: ADP <=> ATP. Reaction R00331. No gene is listed for this step.

Pyrimidine ribonucleotide biosynthesis, UMP => UDP/UTP,CDP/CTP (module M00052, partly present):
Step 1: UMP <=> UDP. ATP + UMP <=> ADP + UDP (R00158, EC 2.7.4.22). Catalysed by uridylate kinase: H9L01_10275.
Step 2: UDP <=> UTP. Reaction R00156. No gene is listed for this step.
Step 3: UTP => CTP. ATP + UTP + Ammonia <=> ADP + Orthophosphate + CTP (R00571, EC 6.3.4.2). Catalysed by CTP synthase: H9L01_02505. Alternatively: ATP + UTP + L-Glutamine + H2O <=> ADP + Orthophosphate + CTP + L-Glutamate (R00573, EC 6.3.4.2). Catalysed by CTP synthase: H9L01_02505.
Step 4: CTP <=> CDP. Reaction R00570. No gene is listed for this step.

Pyrimidine deoxyribonucleotide biosynthesis, UDP => dTTP (module M00938, partly present):
Step 1: UDP <=> dUDP. Reaction R02018 (nrdE, nrdF), as in step 7 of module M00053.
Step 2: dUDP <=> dUTP. Reaction R02331. No gene is listed for this step.
Step 3: dUTP => dUMP. Reaction R02100. No gene is listed for this step.
Step 4: dUMP => dTMP. dUMP + 5,10-Methylenetetrahydrofolate <=> Dihydrofolate + dTMP (R02101, EC 2.1.1.45). Catalysed by thymidylate synthase: thyA (H9L01_08805).
Step 5: dTMP => dTDP. ATP + dTMP <=> ADP + dTDP (R02094, EC 2.7.4.9). Catalysed by dTMP kinase: H9L01_02850.
Step 6: dTDP <=> dTTP. Reaction R02093. No gene is listed for this step.

Further reactions:
  Inosine <=> Hypoxanthine. Inosine + Orthophosphate <=> Hypoxanthine + alpha-D-Ribose 1-phosphate (R01863, EC 2.4.2.1). Catalysed by purine-nucleoside phosphorylase: H9L01_00950; purine-nucleoside phosphorylase: deoD (H9L01_04695).
  Guanosine <=> Guanine. Guanosine + Orthophosphate <=> Guanine + alpha-D-Ribose 1-phosphate (R02147, EC 2.4.2.1). Catalysed by purine-nucleoside phosphorylase: H9L01_00950; purine-nucleoside phosphorylase: deoD.
  Adenine <=> AMP. AMP + Diphosphate <=> Adenine + 5-Phospho-alpha-D-ribose 1-diphosphate (R00190, EC 2.4.2.7). Catalysed by adenine phosphoribosyltransferase: H9L01_09435.
  Adenine => Hypoxanthine. Adenine + H2O <=> Hypoxanthine + Ammonia (R01244, EC 3.5.4.2). Catalysed by adenine deaminase: H9L01_00380.
  Hypoxanthine => IMP. IMP + Diphosphate <=> Hypoxanthine + 5-Phospho-alpha-D-ribose 1-diphosphate (R01132, EC 2.4.2.8). Catalysed by hypoxanthine phosphoribosyltransferase: hpt (H9L01_03380).
  GMP => IMP. IMP + Ammonia + NADP+ <=> GMP + NADPH + H+ (R01134, EC 1.7.1.7). Catalysed by GMP reductase: guaC (H9L01_02835).
  dGTP => Deoxyguanosine. dGTP + H2O <=> Deoxyguanosine + Triphosphate (R01856, EC 3.1.5.1). Catalysed by dGTPase: dgt (H9L01_05285).
  Deoxyguanosine <=> Guanine. Deoxyguanosine + Orthophosphate <=> Guanine + 2-Deoxy-D-ribose 1-phosphate (R01969, EC 2.4.2.1). Catalysed by purine-nucleoside phosphorylase: H9L01_00950; purine-nucleoside phosphorylase: deoD.
  Guanine => GMP. GMP + Diphosphate <=> Guanine + 5-Phospho-alpha-D-ribose 1-diphosphate (R01229, EC 2.4.2.22, 2.4.2.8). Catalysed by hypoxanthine phosphoribosyltransferase: hpt; xanthine phosphoribosyltransferase: H9L01_04785.
  dGMP <=> dGDP. ATP + dGMP <=> ADP + dGDP (R02090, EC 2.7.4.8). Catalysed by guanylate kinase: gmk.
  Uracil => UMP. UMP + Diphosphate <=> Uracil + 5-Phospho-alpha-D-ribose 1-diphosphate (R00966, EC 2.4.2.9). Catalysed by uracil phosphoribosyltransferase: upp (H9L01_02350); pyrimidine operon attenuation protein / uracil phosphoribosyltransferase: pyrR (H9L01_10350), pyrR (H9L01_10520).
  Uridine => UMP. ATP + Uridine <=> ADP + UMP (R00964, EC 2.7.1.48). Catalysed by uridine kinase: udk (H9L01_09790).
  Uridine => UMP. GTP + Uridine <=> GDP + UMP (R00968, EC 2.7.1.48). Catalysed by uridine kinase: udk.
  Uridine <=> Uracil. Uridine + Orthophosphate <=> Uracil + alpha-D-Ribose 1-phosphate (R01876, EC 2.4.2.2). Catalysed by pyrimidine-nucleoside phosphorylase: H9L01_08795.
  Cytidine => CMP. ATP + Cytidine <=> ADP + CMP (R00513, EC 2.7.1.48). Catalysed by uridine kinase: udk.
  CMP <=> CDP. ATP + CMP <=> ADP + CDP (R00512, EC 2.7.4.25). Catalysed by CMP/dCMP kinase: H9L01_08590.
  Cytidine => CMP. GTP + Cytidine <=> GDP + CMP (R00517, EC 2.7.1.48). Catalysed by uridine kinase: udk.
  Cytidine => Uridine. Cytidine + H2O <=> Uridine + Ammonia (R01878, EC 3.5.4.5). Catalysed by cytidine deaminase: cdd (H9L01_09405).
  Cytidine <=> Cytosine. Cytidine + Orthophosphate <=> Cytosine + alpha-D-Ribose 1-phosphate (R02296, EC 2.4.2.2). Catalysed by pyrimidine-nucleoside phosphorylase: H9L01_08795.
  dCMP => dUMP. dCMP + H2O <=> dUMP + Ammonia (R01663, EC 3.5.4.12). Catalysed by dCMP deaminase: H9L01_06440.
  dUMP => dUDP. ATP + dUMP <=> ADP + dUDP (R02098, EC 2.7.4.9). Catalysed by dTMP kinase: H9L01_02850.
  Deoxyuridine => dUMP. ATP + Deoxyuridine <=> ADP + dUMP (R02099, EC 2.7.1.21). Catalysed by thymidine kinase: H9L01_02380.
  dCMP <=> dCDP. ATP + dCMP <=> ADP + dCDP (R01665, EC 2.7.4.25). Catalysed by CMP/dCMP kinase: H9L01_08590.
  Deoxycytidine => Deoxyuridine. Deoxycytidine + H2O <=> Deoxyuridine + Ammonia (R02485, EC 3.5.4.5). Catalysed by cytidine deaminase: cdd.
  Thymidine => dTMP. ATP + Thymidine <=> ADP + dTMP (R01567, EC 2.7.1.21). Catalysed by thymidine kinase: H9L01_02380.
  Thymidine <=> Thymine. Thymidine + Orthophosphate <=> Thymine + 2-Deoxy-D-ribose 1-phosphate (R01570, EC 2.4.2.2). Catalysed by pyrimidine-nucleoside phosphorylase: H9L01_08795.
  dTTP => dTMP. dTTP + H2O <=> dTMP + Diphosphate (R11323, EC 3.6.1.-). Catalysed by nucleoside triphosphate pyrophosphatase: maf (H9L01_01340), maf (H9L01_01640).
  Adenosine <=> Adenine. Adenosine + Orthophosphate <=> Adenine + alpha-D-Ribose 1-phosphate (R01561, EC 2.4.2.1). Catalysed by purine-nucleoside phosphorylase: H9L01_00950; purine-nucleoside phosphorylase: deoD.
  Xanthine => Xanthosine 5'-phosphate. Xanthosine 5'-phosphate + Diphosphate <=> Xanthine + 5-Phospho-alpha-D-ribose 1-diphosphate (R02142, EC 2.4.2.22, 2.4.2.8). Catalysed by hypoxanthine phosphoribosyltransferase: hpt; xanthine phosphoribosyltransferase: H9L01_04785.
  Xanthosine <=> Xanthine. Xanthosine + Orthophosphate <=> Xanthine + alpha-D-Ribose 1-phosphate (R02297, EC 2.4.2.1). Catalysed by purine-nucleoside phosphorylase: H9L01_00950; purine-nucleoside phosphorylase: deoD.
  ATP => dATP. ATP + Formate <=> dATP + CO2 + H2O (R11634, EC 1.1.98.6). Catalysed by ribonucleoside-triphosphate reductase (formate): H9L01_02095.
  GTP => dGTP. GTP + Formate <=> dGTP + CO2 + H2O (R11633, EC 1.1.98.6). Catalysed by ribonucleoside-triphosphate reductase (formate): H9L01_02095.
  UTP => UMP. UTP + H2O <=> UMP + Diphosphate (R00662, EC 3.6.1.-). Catalysed by nucleoside triphosphate pyrophosphatase: maf.
  UTP => dUTP. UTP + Formate <=> dUTP + CO2 + H2O (R11635, EC 1.1.98.6). Catalysed by ribonucleoside-triphosphate reductase (formate): H9L01_02095.
  CTP => CMP. CTP + H2O <=> CMP + Diphosphate (R00515, EC 3.6.1.-). Catalysed by nucleoside triphosphate pyrophosphatase: maf.
  CTP => dCTP. CTP + Formate <=> dCTP + CO2 + H2O (R11636, EC 1.1.98.6). Catalysed by ribonucleoside-triphosphate reductase (formate): H9L01_02095.
  XTP => Xanthosine 5'-phosphate. XTP + H2O <=> Xanthosine 5'-phosphate + Diphosphate (R02720, EC 3.6.1.66). Catalysed by XTP/dITP diphosphohydrolase: rdgB (H9L01_07465).
  dITP => 2'-Deoxyinosine 5'-phosphate. dITP + H2O <=> 2'-Deoxyinosine 5'-phosphate + Diphosphate (R03531, EC 3.6.1.66). Catalysed by XTP/dITP diphosphohydrolase: rdgB.
  Deoxyinosine <=> Hypoxanthine. Deoxyinosine + Orthophosphate <=> Hypoxanthine + 2-Deoxy-D-ribose 1-phosphate (R02748, EC 2.4.2.1). Catalysed by purine-nucleoside phosphorylase: H9L01_00950; purine-nucleoside phosphorylase: deoD.
  dAMP <=> dADP. ATP + dAMP <=> ADP + dADP (R01547, EC 2.7.4.3). Catalysed by adenylate kinase: H9L01_06040.
  Deoxyadenosine <=> Adenine. Deoxyadenosine + Orthophosphate <=> Adenine + 2-Deoxy-D-ribose 1-phosphate (R02557, EC 2.4.2.1). Catalysed by purine-nucleoside phosphorylase: H9L01_00950; purine-nucleoside phosphorylase: deoD.
